Butanoate metabolism in Bilophila wadsworthia (metagenomic species pangenome msp_0110)
Subsystem of Gut microbiome atlas model msp_0110, a genome-scale metabolic model of Bilophila wadsworthia (metagenomic species pangenome msp_0110). It holds 9 reactions.
The model file names no subsystems; reactions are grouped by the subsystem or pathway that their identifiers have in BiGG, VMH, KEGG or MetaCyc, so a group may be only a fragment of its pathway.

reaction | equation | compartment | EC | gene rule | PMID
Butanoyl-CoA:orthophosphate butanoyltransferase | Phosphate + H+ + Butyryl-CoA <-> CoA + Butanoylphosphate | cytosol | 2.3.1.19 | - | -
ATP:butyrate 1-phosphotransferase | ADP + Butanoylphosphate -> ATP + H+ + Butyrate | cytosol | 2.7.2.7 | - | -
4-Hydroxybutanoate:NAD+ oxidoreductase | NADH + H+ + 4-Oxobutanoate -> NAD + 4-Hydroxybutanoate | cytosol | 1.1.1.61 | - | -
Acetoin:NAD+ oxidoreductase | NADH + H+ + DTYL -> NAD + ACTN | cytosol | 1.1.1.5, 1.1.1.4 | - | -
(S,S)-Butane-2,3-diol:NAD+ oxidoreductase | NADH + H+ + ACTN -> NAD + (S,S)-2,3-Butanediol | cytosol | 1.1.1.76 | - | -
(R,R)-Butane-2,3-diol:NAD+ oxidoreductase | NAD + BDOH <-> NADH + H+ + ACTN | cytosol | 1.1.1.4 | - | -
3-Butyn-1-al:NAD+ oxidoreductase | H2O + NAD + 3-Butyn-1-al -> NADH + 2 H+ + 3-Butynoate | cytosol | 1.2.1.3 | - | -
4-hydroxybutyryl-CoA dehydratase | 4-Hydroxybutyryl-CoA <-> H2O + 3-Butenoyl-CoA | cytosol | 4.2.1.120 | - | -
Vinylacetyl-CoA delta3-delta2-isomerase | 3-Butenoyl-CoA <-> Crotonyl-CoA | cytosol | 5.3.3.3 | - | -